AGORA 1.03 Aerococcus viridans ATCC 11563: NAD metabolism
Organism: Aerococcus viridans ATCC 11563
13 reactions and 9 genes.

1. NAD Kinase (NADK), EC 2.7.1.23
   ATP + Nicotinamide adenine dinucleotide -> ADP + proton + Nicotinamide adenine dinucleotide phosphate  (cytosol)
   Genes: g.2789.peg.90

2. NAD kinase (dTTP) (NADK2), EC 2.7.1.23
   dTTP + Nicotinamide adenine dinucleotide -> dTDP + proton + Nicotinamide adenine dinucleotide phosphate  (cytosol)
   Genes: g.2789.peg.90

3. NAD Nucleosidase (NADN), EC 3.2.2.5, 3.2.2.6, 3.5.1.-
   Water + Nicotinamide adenine dinucleotide -> ADPribose + proton + Nicotinamide  (cytosol)

4. nicotinamidase (NNAM), EC 3.5.1.19
   Water + Nicotinamide -> Nicotinate + Ammonium  (cytosol)
   Genes: g.2789.peg.1322

5. NAPRTase (NAPRT), EC 2.4.2.11
   proton + Nicotinate + 5-Phospho-alpha-D-ribose 1-diphosphate -> Nicotinate D-ribonucleotide + Diphosphate  (cytosol)
   Genes: g.2789.peg.901

6. Nicotinate-Nucleotide Adenylyltransferase (NNATr), EC 2.7.7.1, 2.7.7.18
   ATP + proton + Nicotinate D-ribonucleotide -> Deamino-NAD+ + Diphosphate  (cytosol)
   Genes: 655812.3.peg.1612

7. NAD synthase (nh3) (NADS1), EC 6.3.1.5, 6.3.5.1
   ATP + Deamino-NAD+ + Ammonium -> AMP + proton + Nicotinamide adenine dinucleotide + Diphosphate  (cytosol)
   Genes: 655812.3.peg.1466

8. NAD Synthase (Glutamine-Hydrolysing) (NADS2), EC 6.3.5.1
   ATP + Deamino-NAD+ + L-glutamine + Water -> AMP + L-glutamate(1-) + proton + Nicotinamide adenine dinucleotide + Diphosphate  (cytosol)

9. Nicotinate-nucleotide dimethylbenzimidazole phosphoribosyltransferase (NNDMBRT), EC 2.4.2.21
   5,6-Dimethylbenzimidazole + Nicotinate D-ribonucleotide -> N1-(5-Phospho-alpha-D-ribosyl)-5,6-dimethylbenzimidazole + proton + Nicotinate  (cytosol)
   Genes: unknown gene

10. nicotinamide-nucleotide adenylyltransferase (NMNAT), EC 2.7.7.1, 2.7.7.18
   ATP + proton + NMN -> Nicotinamide adenine dinucleotide + Diphosphate  (cytosol)
   Genes: g.2789.peg.895

11. NMN phosphatase (NMNPH)
   ADP + proton + NMN -> ATP + N-Ribosylnicotinamide  (cytosol)
   Genes: g.2789.peg.373

12. Nicotinate-Nucleotide Diphosphorylase (Carboxylating) (NNDPR), EC 2.4.2.19
   2 proton + 5-Phospho-alpha-D-ribose 1-diphosphate + quinolinate(2-) -> carbon dioxide + Nicotinate D-ribonucleotide + Diphosphate  (cytosol)
   Genes: g.2789.peg.592

13. NADH peroxidase (NPR)
   Hydrogen peroxide + proton + Nicotinamide adenine dinucleotide - reduced -> 2 Water + Nicotinamide adenine dinucleotide  (cytosol)
   Genes: g.2789.peg.1110 or g.2789.peg.1110